One subsystem of Clostridium difficile 630 (csbl/Jenior_CdifficileGENRE_2021), a genome-scale metabolic model of Clostridioides difficile 630: 3 reactions and 3 genes.
The model file names no subsystems; reactions are grouped by the subsystem or pathway that their identifiers have in BiGG, VMH, KEGG or MetaCyc, so a group may be only a fragment of its pathway.

1. ammonium-hydroxide:NADP+ oxidoreductase, EC 1.6.6.-, 1.7.1.15, 1.7.1.4
   3 NADH + 5 H+ + Nitrite => 2 H2O + 3 NAD + NH3  (cytosol)
   Genes: 272563_._8_._peg_._194 or 272563_._8_._peg_._195

2. ammonia:NAD+ oxidoreductase, EC 1.7.1.10, 1.7.99.1
   H2O + NAD + NH3 <=> NADH + 2 H+ + Hydroxylamine  (cytosol)
   Genes: 272563_._8_._peg_._2282

3. Nitrite reductase (NAD(P)H), EC 1.7.1.4
   3 NADPH + 5 H+ + Nitrite => 2 H2O + 3 NADP + NH3  (cytosol)
   Genes: 272563_._8_._peg_._194 or 272563_._8_._peg_._195

Genes: 272563_._8_._peg_._194, 272563_._8_._peg_._195, 272563_._8_._peg_._2282

Subsystem: Nitrogen metabolism